AGORA2 Escherichia coli 2866450: Butanoate metabolism
Organism: Escherichia coli 2866450
10 reactions and 9 genes.

reaction | equation | compartment | EC | gene rule | PMID
3HBCOAE: (S)-3-Hydroxybutanoyl-coa[c] 3-epimerase | (S)-3-hydroxybutanoyl-CoA(4-) <-> (R)-3-hydroxybutanoyl-CoA(4-) | cytosol | 5.1.2.3 | (EC2866450_RS13825 or EC2866450_RS22775) or (EC2866450_RS22775 or EC2866450_RS13825) | -
ACACCTr: Acetyl-CoA:acetoacetyl-CoA transferase, reversible | Acetoacetyl-CoA + Acetate <-> Acetoacetate + Acetyl-CoA | cytosol | 2.8.3.8 | EC2866450_RS10290 and EC2866450_RS10290 | -
BDH: (R)-3-Hydroxybutanoate:NAD+ oxidoreductase | (R)-3-hydroxybutyrate + NAD+ <-> Acetoacetate + H+ + NADH | cytosol | 1.1.1.30 | EC2866450_RS16060 | -
BUTCTr: Acetyl-CoA:butyrate-CoA transferase, reversible | Acetate + Butanoyl-CoA <-> Acetyl-CoA + Butyrate | cytosol | 2.8.3.8 | EC2866450_RS10290 and EC2866450_RS10290 | -
GLUTCOADH2: glutaryl-CoA dehydrogenase | FAD + glutaryl-CoA(5-) + H+ -> crotonoyl-CoA(4-) + CO2 + FADH2 | cytosol | 1.3.8.6 | - | -
ACOAD1: acyl-CoA dehydrogenase (butanoyl-CoA) | crotonoyl-CoA(4-) + H+ + NADH <-> Butanoyl-CoA + NAD+ | cytosol | 1.3.8.1 | EC2866450_RS02105 | -
ACOAD1fi: acyl-CoA dehydrogenase (butanoyl-CoA) | Butanoyl-CoA + FAD -> crotonoyl-CoA(4-) + FADH2 | cytosol | - | WP_001564947.1 | -
MALDDH: malate decarboxylating oxidoreductase (decarboxylating) | D-Malate + NAD+ -> CO2 + NADH + Pyruvate | cytosol | 1.1.1.83 | EC2866450_RS10855 and EC2866450_RS10855 | -
SSALxr: succinate-semialdehyde dehydrogenase (NAD), reversible | H2O + NAD+ + Succinic semialdehyde <-> 2 H+ + NADH + Succinate | cytosol | 1.2.1.16, 1.2.1.24 | EC2866450_RS09505 | -
SSALyr: succinate-semialdehyde dehydrogenase (NADP), reversible | H2O + NADP+ + Succinic semialdehyde <-> 2 H+ + NADPH + Succinate | cytosol | 1.2.1.16 | EC2866450_RS15610 | -

Genes: EC2866450_RS13825, EC2866450_RS22775, EC2866450_RS10290, EC2866450_RS02105, WP_001564947.1, EC2866450_RS16060, EC2866450_RS10855, EC2866450_RS09505, EC2866450_RS15610